One subsystem of 1349827.3 (emmamglass/PATHGENN), a genome-scale metabolic model of Campylobacter jejuni subsp. jejuni M129: 3 reactions and 1 gene.
The model file names no subsystems; reactions are grouped by the subsystem or pathway that their identifiers have in BiGG, VMH, KEGG or MetaCyc, so a group may be only a fragment of its pathway.
The model names genes by KEGG entries, such as xyl:ET495_11770. These are probably homologs, not this organism's own genes.

reaction | equation | compartment | EC | gene rule | PMID
2-phenyl-1,3-propanediol monocarbamate:NAD+ oxidoreductase | 2-Phenyl-1,3-propanediol monocarbamate + NAD <-> 3-Carbamoyl-2-phenylpropionaldehyde + NADH + H+ | cytosol | 1.1.1.1 | xyl:ET495_11770 | -
4-hydroxy-5-phenyltetrahydro-1,3-oxazin-2-one:NAD+ oxidoreductase | 4-Hydroxy-5-phenyltetrahydro-1,3-oxazin-2-one + NAD -> 5-Phenyl-1,3-oxazinane-2,4-dione + NADH + H+ | cytosol | 1.1.1.1 | xyl:ET495_11770 | -
alcophosphamide:NAD+ oxidoreductase | Aldophosphamide + NADH + H+ <-> Alcophosphamide + NAD | cytosol | 1.1.1.1 | xyl:ET495_11770 | -

Subsystem: Drug metabolism - cytochrome P450